Clostridium_beijerincki_beijerinckii_NCIMB_8052_SEED_model (yw595/SEED): Cobalamin synthesis
Organism: Clostridium beijerinckii NCIMB 8052
7 reactions and 8 genes.

1. L-threonine-O-3-phosphate carboxy-lyase, EC 4.1.1.81
   H+ + L-Threonine phosphate -> CO2 + (R)-1-Aminopropan-2-yl phosphate  (cytosol)
   Genes: peg.1259

2. Nicotinate-nucleotide:dimethylbenzimidazole, EC 2.4.2.21
   Nicotinate ribonucleotide + Dimethylbenzimidazole <-> H+ + Niacin + alpha-Ribazole 5'-phosphate  (cytosol)
   Genes: peg.1252

3. alpha-ribazole 5-phosphate phosphatase, EC 3.1.3.73
   H2O + alpha-Ribazole 5'-phosphate -> Phosphate + H+ + alpha-Ribazole  (cytosol)
   Genes: peg.1257

4. Adenosylcobalamin 5'-phosphate synthase, EC 2.7.8.26
   alpha-Ribazole + Adenosylcobinamide-GDP <-> GMP + Calomide  (cytosol)
   Genes: peg.1255

5. ATP:cob(I)yrinic acid-a,c-diamide Cobeta-adenosyltransferase, EC 2.5.1.17
   ATP + Cob(I)yrinate diamide <-> Triphosphate + Adenosyl cobyrinate diamide  (cytosol)
   Genes: (peg.1253) or (peg.3985)

6. adenosylcobyric acid synthase (glutamine-hydrolysing), EC 6.3.5.10
   4 H2O + 4 ATP + 4 L-Glutamine + Adenosyl cobyrinate diamide <-> 4 ADP + 4 Phosphate + 4 L-Glutamate + 4 H+ + Adenosylcobyric acid  (cytosol)
   Genes: peg.1262

7. Adenosyl cobinamide phosphate guanyltransferase, EC 2.7.7.62
   GTP + H+ + Adenosyl cobinamide phosphate <-> PPi + Adenosylcobinamide-GDP  (cytosol)
   Genes: peg.1254

Genes: peg.1257, peg.1259, peg.1252, peg.1253, peg.3985, peg.1255, peg.1254, peg.1262